One subsystem of AGORA2 Escherichia coli KTE29, a genome-scale metabolic model of Escherichia coli KTE29, version 2.01: 86 reactions and 71 genes.

- 2,3-cyclic UMP(1-) + Water => 3-UMP(2-) + proton in the cytosol. 2,3-Cyclic UMP 3-nucleotidohydrolase (EC 3.1.4.16), encoded by WEQ_RS01760. MetaNetX MNXR34.
- 2,3-Cyclic CMP + Water => 3-cmp + proton in the cytosol. 2,3-Cyclic CMP 3-nucleotidohydrolase (EC 3.1.4.16), encoded by WEQ_RS01760. MetaNetX MNXR35.
- 2,3-Cyclic AMP + Water => 3-AMP(2-) + proton in the cytosol. 2,3-Cyclic AMP 3-nucleotidohydrolase (EC 3.1.4.16), encoded by WEQ_RS01760. MetaNetX MNXR36.
- 2,3-Cyclic GMP + Water => 3-GMP + proton in the cytosol. 2,3-Cyclic GMP 3-nucleotidohydrolase (EC 3.1.4.16), encoded by WEQ_RS01760. MetaNetX MNXR37.
- AMP + ATP <=> 2 ADP in the cytosol. Adenylate Kinase (EC 2.7.4.3), encoded by 1169348.3.348_17.peg. Rhea 12976; KEGG R00127; MetaNetX MNXR95450.
- AMP + GTP <=> ADP + GDP in the cytosol. Adentylate Kinase (GTP) (EC 2.7.4.10, 2.7.4.4), encoded by 1169348.3.348_17.peg. MetaNetX MNXR95452.
- ATP => 3,5-cyclic AMP(1-) + Diphosphate in the cytosol. Adenylate Cyclase (EC 4.6.1.1), encoded by (WEQ_RS03850 or WP_000281681.1 or WEQ_RS07500) or (WP_000281681.1 or WEQ_RS03850 or WEQ_RS07500). Rhea 15392; KEGG R00089; MetaNetX MNXR95444.
- 3,5-cyclic AMP(1-) + Water => AMP + proton in the cytosol. 3, 5-Cyclic-Nucleotide Phosphodiesterase (EC 3.1.4.17, 3.1.4.53), encoded by WEQ_RS07600. Rhea 25280; KEGG R00191; MetaNetX MNXR95886.
- ADPribose + Water => AMP + 2 proton + alpha-D-Ribose 5-phosphate in the cytosol. ADPribose Diphosphatase (EC 3.6.1.13), encoded by WEQ_RS07590 or WP_000917117.1. MetaNetX MNXR95480.
- AMP + Water => Adenine + alpha-D-Ribose 5-phosphate in the cytosol. AMP nucleosidase (EC 3.2.2.4), encoded by WEQ_RS12820 or WP_001060244.1. MetaNetX MNXR68363.
- Adenine + Water + proton => Hypoxanthine + Ammonium in the cytosol. adenine deaminase (EC 3.5.4.2), encoded by WEQ_RS04560 or WP_001065694.1. Rhea 23691; KEGG R01244; MetaNetX MNXR95443.
- Water + Hypoxanthine + Nicotinamide adenine dinucleotide => proton + Nicotinamide adenine dinucleotide - reduced + Xanthine in the cytosol. hypoxanthine dehydrogenase (EC 1.17.1.4), encoded by WEQ_RS21065 or WEQ_RS08490 or WEQ_RS08485 or WEQ_RS08480. Rhea 24673; KEGG R01768; MetaNetX MNXR100747.
- hydrogenphosphate + xanthosine <=> alpha-D-Ribose 1-phosphate + Xanthine in the cytosol. Purine-Nucleoside Phosphorylase (Xanthosine) (EC 2.4.2.-, 2.4.2.1), encoded by WEQ_RS01060 or WP_000224877.1. Rhea 27641; KEGG R02297; MetaNetX MNXR103349.
- Adenosine + hydrogenphosphate <=> Adenine + alpha-D-Ribose 1-phosphate in the cytosol. Purine-Nucleoside Phosphorylase (Adenosine) (EC 2.4.2.1), encoded by WEQ_RS01060 or WP_000224877.1. Rhea 27645; KEGG R01561; MetaNetX MNXR103343.
- P(1),P(4)-bis(5-adenosyl) tetraphosphate(4-) + Water => 2 ADP + 2 proton in the cytosol. Ap4A hydrolase (EC 3.6.1.41), encoded by WEQ_RS00735. MetaNetX MNXR734.
- Water + adenosine 3,5-bismonophosphate(4-) => AMP + hydrogenphosphate in the cytosol. 3, 5-Bisphosphate Nucleotidase (EC 3.1.3.7, 3.1.3.97), encoded by WEQ_RS01755. Rhea 10043; KEGG R00188; MetaNetX MNXR96321.
- 3,5-Cyclic nucleotide + Water <=> Nucleoside 5-phosphate in the cytosol. 3,5-Cyclic-nucleotide 5-nucleotidohydrolase, encoded by WEQ_RS07600.
- ATP + Cytidine => ADP + CMP + proton in the cytosol. ATPcytidine 5-Phosphotransferase (EC 2.7.1.213, 2.7.1.48), encoded by WEQ_RS12460 or WP_001295424.1 or (WEQ_RS08950 or WP_000808388.1). Rhea 24677; KEGG R00513; MetaNetX MNXR97041.
- Cytidine + GTP => CMP + GDP + proton in the cytosol. cytidine kinase (GTP) (EC 2.7.1.213, 2.7.1.48), encoded by WEQ_RS12460 or WP_001295424.1 or (WEQ_RS08950 or WP_000808388.1). Rhea 28165; KEGG R00517; MetaNetX MNXR97042.
- ATP + CMP <=> ADP + CDP in the cytosol. Cytidylate Kinase (CMP) (EC 2.7.4.14, 2.7.4.25), encoded by WEQ_RS17990 or WP_001583403.1. Rhea 11603; KEGG R00512; MetaNetX MNXR97047.
- AMP + CTP <=> ADP + CDP in the cytosol. adenylate kinase (CTP), encoded by 1169348.3.348_17.peg.
- ATP + CDP <=> ADP + CTP in the cytosol. Nucleoside-Diphosphate Kinase (ATP:CDP) (EC 2.7.4.6), encoded by WEQ_RS10230 or WP_000963837.1. Rhea 25240; KEGG R00570; MetaNetX MNXR101936.
- CTP + Water + proton => Ammonium + UTP in the cytosol. dCTP deaminase (EC 3.5.4.13), encoded by WEQ_RS12465 or WP_001234767.1. MetaNetX MNXR82167.
- ATP + Ammonium + UTP => ADP + CTP + 2 proton + hydrogenphosphate in the cytosol. CTP Synthase (NH3) (EC 6.3.4.2), encoded by WEQ_RS09065 or (WP_000207686.1 or WEQ_RS06910). Rhea 16600; KEGG R00571; MetaNetX MNXR96944.
- CTP + Reduced thioredoxin => dCTP + Water + Oxidized thioredoxin in the cytosol. ribonucleoside-triphosphate reductase (CTP) (EC 1.17.4.2), encoded by WEQ_RS01660. KEGG R02022; MetaNetX MNXR104076.
- AMP + dCTP <=> ADP + dCDP in the cytosol. adenylate kinase (dCTP), encoded by 1169348.3.348_17.peg.
- ATP + dCMP <=> ADP + dCDP in the cytosol. Cytidylate Kinase (dCMP) (EC 2.7.4.13, 2.7.4.14, 2.7.4.25), encoded by WP_001583403.1 or WEQ_RS17990. Rhea 25097; KEGG R01665; MetaNetX MNXR97053.
- ATP + dCDP <=> ADP + dCTP in the cytosol. Nucleoside-Diphosphate Kinase (ATP:dCDP) (EC 2.7.4.6), encoded by WEQ_RS10230 or WP_000963837.1. Rhea 27681; KEGG R02326; MetaNetX MNXR101939.
- dCTP + Water + proton => dUTP + Ammonium in the cytosol. dCTP deaminase (EC 3.5.4.13), encoded by WEQ_RS12465 or WP_001234767.1. Rhea 22683; KEGG R02325; MetaNetX MNXR97201.
- AMP + dUTP <=> ADP + dUDP in the cytosol. adenylate kinase (dUTP), encoded by 1169348.3.348_17.peg.
- ATP + dUDP <=> ADP + dUTP in the cytosol. Nucleoside-Diphosphate Kinase (ATP:dUDP) (EC 2.7.4.6), encoded by WEQ_RS10230 or WP_000963837.1. Rhea 28585; KEGG R02331; MetaNetX MNXR101938.
- ATP + dUMP <=> ADP + dUDP in the cytosol. ATP:dUMP Phosphotransferase (EC 3.2.1.18), encoded by WEQ_RS02390 or WP_001295237.1 or WEQ_RS04650. MetaNetX MNXR70065.
- Cytidine + UTP => CMP + proton + UDP in the cytosol. UTPcytidine 5-phosphotransferase (EC 2.7.1.48), encoded by WEQ_RS12460 or WP_001295424.1 or (WP_000808388.1 or WEQ_RS08950). MetaNetX MNXR73672.
- ATP + UDP <=> ADP + UTP in the cytosol. Nucleoside-Diphosphate Kinase (ATP:UDP) (EC 2.7.4.6), encoded by 1169348.3.2433_16.peg. Rhea 25101; KEGG R00156; MetaNetX MNXR101935.
- Reduced thioredoxin + UTP => dUTP + Water + Oxidized thioredoxin in the cytosol. ribonucleoside-triphosphate reductase (UTP) (EC 1.17.4.2), encoded by WEQ_RS01660. KEGG R02023; MetaNetX MNXR104079.
- AMP + UTP <=> ADP + UDP in the cytosol. Uridine triphosphate:AMP phosphotransferase (EC 2.7.4.10), encoded by 1169348.3.348_17.peg. MetaNetX MNXR73615.
- CDP + Reduced thioredoxin => dCDP + Water + Oxidized thioredoxin in the cytosol. Ribonucleoside-Diphosphate Reductase (CDP) (EC 1.17.4.1), encoded by WEQ_RS11485 or (unknown gene and WEQ_RS09605 and WEQ_RS09600) or WEQ_RS11490. KEGG R02024; MetaNetX MNXR104064.
- ATP + dGMP <=> ADP + dGDP in the cytosol. Deoxyguanylate Kinase (dGMP:ATP) (EC 2.7.4.12, 2.7.4.13, 2.7.4.8), encoded by (WEQ_RS02390 or WP_001295237.1 or WEQ_RS04650) or (WEQ_RS04650 or WEQ_RS02390 or WP_001295237.1). Rhea 12700; KEGG R02090; MetaNetX MNXR97320.
- AMP + dGTP <=> ADP + dGDP in the cytosol. adenylate kinase (dGTP), encoded by 1169348.3.348_17.peg.
- ATP + dGDP <=> ADP + dGTP in the cytosol. Nucleoside-Diphosphate Kinase (ATP:dGDP) (EC 2.7.4.6), encoded by WEQ_RS10230 or WP_000963837.1. Rhea 27693; KEGG R01857; MetaNetX MNXR96118.
- dGTP + Water => Deoxyguanosine + triphosphate(5-) in the cytosol. Nucleoside triphosphate tripolyhydrolase (EC 3.1.5.1), encoded by WP_000057067.1. MetaNetX MNXR69563.
- AMP + triphosphate(5-) <=> ADP + Diphosphate in the cytosol. adenylate kinase (Inorganic triphosphate) (EC 2.7.4.3), encoded by WEQ_RS20200 or WP_001220233.1. MetaNetX MNXR480.
- ATP + Deoxyuridine => ADP + dUMP + proton in the cytosol. Deoxyuridine Kinase (ATP:Deoxyuridine) (EC 2.7.1.145, 2.7.1.21), encoded by (WP_000068079.1 or WEQ_RS16495) or WP_001173673.1. Rhea 28209; KEGG R02099; MetaNetX MNXR97817.
- dUMP + 5,10-Methylenetetrahydrofolate => 7,8-Dihydrofolate + dTMP in the cytosol. Thymidylate Synthase (EC 2.1.1.45), encoded by 1169348.3.2743_20.peg. KEGG R02101; MetaNetX MNXR104889.
- ATP + dTMP => ADP + dTDP in the cytosol. DTMP Kinase (EC 2.7.4.12, 2.7.4.13, 2.7.4.9), encoded by WP_001257000.1 or WEQ_RS17075. Rhea 13520; KEGG R02094; MetaNetX MNXR97804.
- AMP + dTTP <=> ADP + dTDP in the cytosol. adenylate kinase (dTTP), encoded by 1169348.3.348_17.peg.
- ATP + dTDP <=> ADP + dTTP in the cytosol. Nucleoside-Diphosphate Kinase (ATP:dTDP) (EC 2.7.4.6), encoded by WEQ_RS10230 or WP_000963837.1. Rhea 27685; KEGG R02093; MetaNetX MNXR101937.
- Deoxyuridine + hydrogenphosphate <=> 2-Deoxy-D-ribose 1-phosphate + uracil in the cytosol. Deoxyuridine Phosphorylase (EC 2.4.2.1, 2.4.2.2, 2.4.2.3, 2.4.2.4), encoded by WEQ_RS01060 or WP_000224877.1. Rhea 22827; KEGG R02484; MetaNetX MNXR97818.
- Guanosine 3-diphosphate 5-triphosphate + Water => proton + hydrogenphosphate + Guanosine 3,5-bis(diphosphate) in the cytosol. guanosine-5-triphosphate,3-diphosphate diphosphatase (EC 3.6.1.40), encoded by WP_001299253.1 or WEQ_RS03990. MetaNetX MNXR69191.
- Water + Guanosine 3,5-bis(diphosphate) => GDP + Diphosphate in the cytosol. guanosine-3,5-bis(diphosphate) 3-diphosphatase (EC 3.1.7.2), encoded by WEQ_RS09045 or WEQ_RS04640. MetaNetX MNXR69771.
- Water + Inosine => Hypoxanthine + D-ribose in the cytosol. Inosine hydrolase (EC 3.2.2.8), encoded by WEQ_RS00835 or WEQ_RS11810. MetaNetX MNXR69281.
- ATP + GDP <=> ADP + GTP in the cytosol. Nucleoside-Diphosphate Kinase (ATP:GDP) (EC 2.7.4.6), encoded by WEQ_RS10230 or WP_000963837.1. Rhea 27689; KEGG R00330; MetaNetX MNXR96119.
- ATP + dIDP <=> ADP + dITP(4-) in the cytosol. Nucleoside-Diphosphate Kinase (ATP:DIDP) (EC 2.7.4.6), encoded by WP_000963837.1. Rhea 30942; KEGG R03530; MetaNetX MNXR101934.
- ATP + Nucleoside phosphate <=> ADP + Nucleoside diphosphate in the cytosol. ATP:nucleoside-phosphate phosphotransferase, encoded by WEQ_RS04650 or WEQ_RS02390 or WP_001295237.1.
- dAMP(2-) + Water => 2-deoxyadenosine + hydrogenphosphate in the cytosol. 5-Nucleotidase (dAMP) (EC 3.1.3.5, 3.1.3.89), encoded by WEQ_RS20170. Rhea 29374; KEGG R02088; MetaNetX MNXR102036.
- 2-deoxyadenosine + Water + proton => Deoxyinosine + Ammonium in the cytosol. Deoxyadenosine Deaminase (EC 3.5.4.4), encoded by WP_000567490.1 or WEQ_RS14620. Rhea 28193; KEGG R02556; MetaNetX MNXR97076.
- AMP + Water => Adenosine + hydrogenphosphate in the cytosol. 5-Nucleotidase (AMP) (EC 3.1.3.5), encoded by WEQ_RS20170. Rhea 29378; KEGG R00183; MetaNetX MNXR102037.
- Adenosine + ATP => ADP + AMP + proton in the cytosol. Adenosine Kinase (EC 2.7.1.20, 2.7.1.74), encoded by WP_001584165.1 or WEQ_RS00485. Rhea 20827; KEGG R00185; MetaNetX MNXR95456.
- dGMP + Water => Deoxyguanosine + hydrogenphosphate in the cytosol. 5-Nucleotidase (dGMP) (EC 3.1.3.5, 3.1.3.89), encoded by WEQ_RS20170. Rhea 29382; KEGG R01968; MetaNetX MNXR102038.
- 3,5-cyclic GMP(1-) + Water => GMP + proton in the cytosol. 3, 5-Cyclic-Nucleotide Phosphodiesterase (EC 3.1.4.17, 3.1.4.35), encoded by WEQ_RS07600. Rhea 16960; KEGG R01234; MetaNetX MNXR100078.
- ATP + GMP <=> ADP + GDP in the cytosol. Guanylate Kinase (GMP:ATP) (EC 2.7.4.8), encoded by (WEQ_RS04650 or WP_001295237.1 or WEQ_RS02390) or (WEQ_RS04650 or WEQ_RS02390 or WP_001295237.1). Rhea 20783; KEGG R00332; MetaNetX MNXR100144.
- dATP + GMP <=> dADP + GDP in the cytosol. guanylate kinase (GMPdATP) (EC 2.7.4.8), encoded by WP_001295237.1 or WEQ_RS02390 or WEQ_RS04650. MetaNetX MNXR69139.
- AMP + dATP <=> ADP + dADP in the cytosol. adenylate kinase (dATP), encoded by 1169348.3.348_17.peg.
- ATP + dADP <=> ADP + dATP in the cytosol. Nucleoside-Diphosphate Kinase (ATP:dADP) (EC 2.7.4.6), encoded by WEQ_RS10230 or WP_000963837.1. Rhea 27677; KEGG R01137; MetaNetX MNXR101940.
- ATP + dAMP(2-) <=> ADP + dADP in the cytosol. ATP:AMP Phosphotransferase Ec:2.7.4.11, encoded by WEQ_RS20200 or WP_001220233.1. MetaNetX MNXR68634.
- GMP + 2 proton + Nicotinamide adenine dinucleotide phosphate - reduced => IMP + Nicotinamide adenine dinucleotide phosphate + Ammonium in the cytosol. GMP Reductase (EC 1.7.1.7), encoded by 1169348.3.4448.peg. Rhea 17188; KEGG R01134; MetaNetX MNXR100382.
- L-aspartate + GTP + IMP => N6-(1,2-Dicarboxyethyl)-AMP + GDP + 2 proton + hydrogenphosphate in the cytosol. Adenylosuccinate Synthase (EC 6.3.4.4), encoded by 1169348.3.4130.peg. Rhea 15756; KEGG R01135; MetaNetX MNXR95495.
- Water + IMP + Nicotinamide adenine dinucleotide => proton + Nicotinamide adenine dinucleotide - reduced + Xanthosine 5-phosphate in the cytosol. IMP Dehydrogenase (EC 1.1.1.205), encoded by 1169348.3.2421_19.peg. Rhea 11711; KEGG R01130; MetaNetX MNXR100830.
- ATP + L-glutamine + Water + Xanthosine 5-phosphate => AMP + L-glutamate + GMP + 2 proton + Diphosphate in the cytosol. GMP Synthase (EC 6.3.5.2), encoded by 1169348.3.2422_17.peg. Rhea 11683; KEGG R01231; MetaNetX MNXR100384.
- GMP + Water => Guanosine + hydrogenphosphate in the cytosol. 5-Nucleotidase (GMP) (EC 3.1.3.5), encoded by WEQ_RS20170. Rhea 27717; KEGG R01227; MetaNetX MNXR100381.
- Guanosine + Water => Guanine + D-ribose in the cytosol. Guanosine ribohydrolase (EC 3.2.2.1), encoded by WEQ_RS11810 or WEQ_RS00835. MetaNetX MNXR69180.
- ATP + Guanosine => ADP + GMP + proton in the cytosol. guanosine kinase (EC 2.7.1.73), encoded by WEQ_RS20185. MetaNetX MNXR2817.
- Guanosine + Water + proton <=> Ammonium + xanthosine in the cytosol. Guanosine Aminohydrolase (EC 3.5.4.15), encoded by WEQ_RS12665. KEGG R02145; MetaNetX MNXR105466.
- Water + xanthosine => D-ribose + Xanthine in the cytosol. Xanthosine hydrolase (EC 3.2.2.8), encoded by WEQ_RS11810 or WEQ_RS00835. MetaNetX MNXR70077.
- Water + Xanthosine 5-phosphate => hydrogenphosphate + xanthosine in the cytosol. 5-Nucleotidase (XMP) (EC 3.1.3.5), encoded by WEQ_RS20170. Rhea 28533; KEGG R02719; MetaNetX MNXR102029.
- ADP + Reduced thioredoxin => dADP + Water + Oxidized thioredoxin in the cytosol. Ribonucleoside-Diphosphate Reductase (ADP) (EC 1.17.4.1), encoded by WEQ_RS11485 or (WEQ_RS09600 and unknown gene and WEQ_RS09605) or WEQ_RS11490. KEGG R02017; MetaNetX MNXR104060.
- GDP + Reduced thioredoxin => dGDP + Water + Oxidized thioredoxin in the cytosol. Ribonucleoside-Diphosphate Reductase (GDP) (EC 1.17.4.1), encoded by WEQ_RS11485 or (WEQ_RS09605 and unknown gene and WEQ_RS09600) or WEQ_RS11490. KEGG R02019; MetaNetX MNXR104062.
- Reduced thioredoxin + UDP => dUDP + Water + Oxidized thioredoxin in the cytosol. Ribonucleoside-Diphosphate Reductase (UDP) (EC 1.17.4.1), encoded by WEQ_RS11485 or (WEQ_RS09605 and unknown gene and WEQ_RS09600) or WEQ_RS11490. KEGG R02018; MetaNetX MNXR104066.
- ATP + Reduced thioredoxin => dATP + Water + Oxidized thioredoxin in the cytosol. ribonucleoside-triphosphate reductase (ATP) (EC 1.17.4.2), encoded by WEQ_RS01660. KEGG R02014; MetaNetX MNXR104070.
- GTP + Reduced thioredoxin => dGTP + Water + Oxidized thioredoxin in the cytosol. ribonucleoside-triphosphate reductase (GTP) (EC 1.17.4.2), encoded by WEQ_RS01660. KEGG R02020; MetaNetX MNXR104073.
- ATP + proton + sulfate => 5-adenylyl sulfate(2-) + Diphosphate in the cytosol. Sulfate Adenylyltransferase (EC 2.7.7.4), encoded by 1169348.3.2640_9.peg or 1169348.3.2641_10.peg. KEGG R00529; MetaNetX MNXR104240.
- 5-adenylyl sulfate(2-) + ATP => ADP + proton + Phosphoadenosine phosphosulfate in the cytosol. Adenylyl-Sulfate Kinase (EC 2.7.1.25), encoded by 1169348.3.2639.peg. Rhea 24155; KEGG R00509; MetaNetX MNXR95159.
- ATP + Thymidine => ADP + dTMP + proton in the cytosol. Thymidine Kinase (ATP:Thymidine) (EC 2.7.1.145, 2.7.1.21), encoded by (WP_000068079.1 or WEQ_RS16495) or WP_001173673.1. KEGG R01567; MetaNetX MNXR104885.
- ATP + UMP <=> ADP + UDP in the cytosol. UMP Kinase (EC 2.7.4.14, 2.7.4.22, 2.7.4.4), encoded by (WEQ_RS20200 or WP_001220233.1) or (WEQ_RS04650 or WEQ_RS02390 or WP_001295237.1). KEGG R00158; MetaNetX MNXR105118.
- Cytidine + ITP(3-) => CMP + proton + IDP(3-) in the cytosol. ITPcytidine 5-phosphotransferase (EC 2.7.4.14), encoded by (WEQ_RS17990 or WP_001583403.1) or (WEQ_RS08950 or WP_000808388.1). MetaNetX MNXR73711.
- ATP + IDP(3-) <=> ADP + ITP(3-) in the cytosol. Nucleoside-Diphosphate Kinase (ATP:IDP) (EC 2.7.4.6), encoded by WEQ_RS10230 or WP_000963837.1. Rhea 30350; KEGG R00722; MetaNetX MNXR101941.

Subsystem: Nucleotide interconversion